Lysine biosynthesis in Streptococcus thermophilus (strain ATCC BAA-491 / LMD-9)
Subsystem of Path2Models BMID000000140502, a genome-scale metabolic model of Streptococcus thermophilus (strain ATCC BAA-491 / LMD-9). It holds 16 reactions and 20 genes.
The model assigns no subsystems; reactions are grouped by the KEGG pathway of their KEGG reaction, so a group may be only a fragment of its pathway. Arrows are two-way because the pipeline did not curate directions.

1. ATP:L-aspartate 4-phosphotransferase (MNXR861_i), EC 2.7.2.4
   ATP + L-aspartate(1-) ⇌ 4-phosphonato-L-aspartic acid(2-) + ADP  (intracellular)
   Genes: STER_0425 or MetaCyc_GJ9F_425_MONOMER

2. L-Aspartate-4-semialdehyde:NADP+ oxidoreductase (phosphorylating) (MNXR832_i), EC 1.2.1.11
   H(+) + 4-phosphonato-L-aspartic acid(2-) + NADPH ⇌ L-aspartate 4-semialdehyde + NADP(+) + phosphate  (intracellular)
   Genes: STER_1274 or MetaCyc_GJ9F_1274_MONOMER

3. L-Homoserine:NAD+ oxidoreductase (MNXR3044_i), EC 1.1.1.3
   H(+) + NADH(2-) + L-aspartate 4-semialdehyde ⇌ L-homoserine zwitterion + NAD(+)  (intracellular)
   Genes: STER_0506

4. L-homoserine:NADP+ oxidoreductase (MNXR3045_i), EC 1.1.1.3
   H(+) + L-aspartate 4-semialdehyde + NADPH ⇌ L-homoserine zwitterion + NADP(+)  (intracellular)
   Genes: STER_0506 or MetaCyc_GJ9F_506_MONOMER

5. 2,3,4,5-Tetrahydrodipicolinate:NADP+ oxidoreductase (MNXR1556_i), EC 1.3.1.26
   H(+) + NADPH + (S)-2,3-dihydrodipicolinate ⇌ (S)-2,3,4,5-tetrahydrodipicolinate(2-) + NADP(+)  (intracellular)
   Genes: STER_0460

6. 2,3,4,5-Tetrahydrodipicolinate:NAD+ oxidoreductase (MNXR15595_i), EC 1.3.1.26
   H(+) + NADH(2-) + (S)-2,3-dihydrodipicolinate ⇌ (S)-2,3,4,5-tetrahydrodipicolinate(2-) + NAD(+)  (intracellular)
   Genes: STER_0460

7. Succinyl-CoA:2,3,4,5-tetrahydropyridine-2,6-dicarboxylate N-succinyltransferase (MNXR5036_i), EC 2.3.1.117
   H2O + (S)-2,3,4,5-tetrahydrodipicolinate(2-) + succinyl-CoA(5-) ⇌ CoA + L-2-succinylamino-6-oxoheptanedioate(3-)  (intracellular)
   Genes: STER_1814

8. R04336 (MNXR15641_i), EC 3.5.99.-
   H(+) + H2O + (S)-2,3,4,5-tetrahydrodipicolinate(2-) ⇌ (S)-2-amino-6-oxopimelate  (intracellular)

9. L-aspartate-4-semialdehyde hydro-lyase [adding pyruvate and cyclizing; (2S,4S)-4-hydroxy-2,3,4,5-tetrahydrodipicolinate-forming] (MNXR61396_i), EC 4.3.3.-, 4.3.3.7
   pyruvate + L-aspartate 4-semialdehyde ⇌ H(+) + H2O + (4S)-4-hydroxy-2,3,4,5-tetrahydro-(2S)-dipicolinate  (intracellular)
   Genes: STER_1273 or MetaCyc_GJ9F_1273_MONOMER

10. UDP-N-acetylmuramoyl-L-alanyl-D-glutamyl-meso-2,6-diaminoheptanedioate:D-alanyl-D-alanine ligase(ADP-forming) (MNXR5251_i), EC 6.3.2.10, 6.3.2.15
   H(+) + UDP-N-acetylmuramoyl-L-alanyl-D-glutamyl-6-carboxy-L-lysyl-D-alanyl-D-alanine + ADP + phosphate ⇌ UDP-N-acetylmuramoyl-L-alanyl-D-gamma-glutamyl-meso-2,6-diaminoheptanedioate(4-) + ATP + D-alanyl-D-alanine  (intracellular)
   Genes: STER_1534 or MetaCyc_GJ9F_1534_MONOMER

11. UDP-N-acetylmuramoyl-L-alanyl-D-glutamate:(L)-meso-2,6-diaminoheptanedioate gamma-ligase (ADP-forming) (MNXR5186_i), EC 6.3.2.13
   H(+) + UDP-N-acetylmuramoyl-L-alanyl-D-gamma-glutamyl-meso-2,6-diaminoheptanedioate(4-) + ADP + phosphate ⇌ ATP + meso-2,6-diaminopimelic acid dizwitterion + UDP-N-acetylmuramoyl-L-alanyl-D-glutamate(4-)  (intracellular)
   Genes: STER_1233 or MetaCyc_GJ9F_387_MONOMER

12. meso-2,6-diaminoheptanedioate carboxy-lyase (L-lysine-forming) (MNXR1430_i), EC 4.1.1.20
   H(+) + meso-2,6-diaminopimelic acid dizwitterion ⇌ CO(2) + L-lysinium(1+)  (intracellular)
   Genes: STER_0299 or MetaCyc_GJ9F_299_MONOMER

13. R04467 (MNXR36038_i), EC 2.6.1.-
   (S)-2-acetamido-6-oxopimelate(2-) + L-glutamate ⇌ N-acetyl-LL-2,6-diaminopimelate(1-) + 2-oxoglutarate  (intracellular)
   Genes: STER_0045

14. N6-Acetyl-LL-2,6-diaminoheptanedioate amidohydrolase (MNXR6536_i), EC 3.5.1.47
   acetate + (2S,6S)-2,6-diaminopimelic acid dizwitterion ⇌ N-acetyl-LL-2,6-diaminopimelate(1-) + H2O  (intracellular)
   Genes: STER_1813

15. N-Succinyl-LL-2,6-diaminoheptanedioate amidohydrolase (MNXR4792_i), EC 3.5.1.18
   succinate(2-) + (2S,6S)-2,6-diaminopimelic acid dizwitterion ⇌ N-(3-carboxylatopropionyl)-LL-2,6-diaminopimelate(2-) + H2O  (intracellular)
   Genes: STER_1083

16. 2-Hydroxybutane-1,2,4-tricarboxylate hydro-lyase (MNXR3441_i), EC 4.2.1.114, 4.2.1.36, 4.2.1.79
   H2O + but-1-ene-1,2,4-tricarboxylate ⇌ (2R)-homocitrate  (intracellular)
   Genes: STER_1246